1357 (emmaatlls/git_repository_emma): Aromatic Compound degradation
Organism: an organism or community that the file does not name
3 reactions and 3 genes.
The model file names no subsystems; reactions are grouped by the subsystem or pathway that their identifiers have in BiGG, VMH, KEGG or MetaCyc, so a group may be only a fragment of its pathway.

reaction | equation | compartment | EC | gene rule | PMID
Benzoylsuccinyl-CoA thiolase | CoA + 4 H+ + O-Succinylbenzoyl-CoA <-> Benzoyl-CoA + Succinyl-CoA | cytosol | - | DGOLGJ_01396 | -
Succinyl:benzoate CoA transferase | Benzoate + 4 H+ + Succinyl-CoA <-> Benzoyl-CoA + Succinate | cytosol | - | DGOLGJ_01098 | -
P-cresol methylhydroxylase / 4-hydroxybenzyl alcohol dehydrogenase(membrane bound, enzyme) | 4-Hydroxy-benzyl alcohol [periplasm] + Menaquinone 8 [cytosol] -> 4-Hydroxybenzaldehyde [periplasm] + Menaquinol 8 [cytosol] | several | - | DGOLGJ_01076 | -